AGORA2 Escherichia coli N1: Vitamin A metabolism
Organism: Escherichia coli N1
4 reactions and 10 genes.

1. Retinol Dehydrogenase (All-Trans), EC 1.1.1.1, 1.1.1.105
   NAD+ + All-trans-Retinol ⇌ H+ + NADH + All-trans-Retinal  (cytosol)
   Genes: ECN1_RS15490 or WP_000700812.1 or ECN1_RS16325 or WP_000737336.1 or ECN1_RS04865 or ECN1_RS20690 or ECN1_RS01600
   Rhea 21287; KEGG R02124; MetaNetX MNXR103439

2. Retinol Isomerase (11-Cis), EC 5.2.1.7
   All-trans-Retinol ⇌ 11-cis-retinol  (cytosol)
   Genes: WP_001216325.1
   MetaNetX MNXR104002

3. Long-Chain-Alcohol O-Fatty-Acyltransferase, EC 2.3.1.75, 2.3.1.76, 2.3.1.135
   Palmitoyl-CoA (n-C16:0CoA) + 11-cis-retinol ⇌ 11-Cis-Retinyl-Palmitate + CoA  (cytosol)
   Genes: ECN1_RS11000 or WP_000086730.1
   KEGG R08381

4. Acyl-CoA:retinol O-acyltransferase
   Acyl coenzyme A + All-trans-Retinol ⇌ Retinyl Ester + CoA + H+  (cytosol)
   Genes: WP_000086730.1 or ECN1_RS11000